Peptide metabolism in Escherichia coli UTI89
Subsystem of Escherichia coli UTI89 UPEC (Bhagyasri20/ScRNA_seq), a genome-scale metabolic model of Escherichia coli UTI89. It holds 15 reactions and 8 genes.
The model file names no subsystems; reactions are grouped by the subsystem or pathway that their identifiers have in BiGG, VMH, KEGG or MetaCyc, so a group may be only a fragment of its pathway.

1. Hydrolysis of L-alanyl-L-aspartate
   L-alanyl-L-aspartate + Water <=> L-alanine + L-aspartate  (cytosol)
   Genes: 364106.8.peg.1080 or 364106.8.peg.2730 or 364106.8.peg.2848 or 364106.8.peg.309 or 364106.8.peg.394 or 364106.8.peg.4741 or 364106.8.peg.4906 or 364106.8.peg.915 or 364106.8.peg.915

2. Hydrolysis of L-alanyl-L-glutamine
   L-alanyl-L-glutamine + Water <=> L-alanine + L-glutamine  (cytosol)
   Genes: 364106.8.peg.1080 or 364106.8.peg.2730 or 364106.8.peg.2848 or 364106.8.peg.309 or 364106.8.peg.394 or 364106.8.peg.4741 or 364106.8.peg.4906 or 364106.8.peg.915 or 364106.8.peg.915

3. Hydrolysis of L-alanyl-L-glutamate
   L-alanyl-L-glutamate + Water <=> L-alanine + L-glutamate  (cytosol)
   Genes: 364106.8.peg.1080 or 364106.8.peg.2730 or 364106.8.peg.2848 or 364106.8.peg.309 or 364106.8.peg.394 or 364106.8.peg.4741 or 364106.8.peg.4906 or 364106.8.peg.915 or 364106.8.peg.915

4. Hydrolysis of L-alanylglycine
   L-alanylglycine + Water <=> L-alanine + Glycine  (cytosol)
   Genes: 364106.8.peg.1080 or 364106.8.peg.2730 or 364106.8.peg.2848 or 364106.8.peg.309 or 364106.8.peg.394 or 364106.8.peg.4741 or 364106.8.peg.4906 or 364106.8.peg.915 or 364106.8.peg.915

5. Hydrolysis of L-alanyl-L-histidine
   L-alanyl-L-histidine + Water <=> L-alanine + L-histidine  (cytosol)
   Genes: 364106.8.peg.1080 or 364106.8.peg.2730 or 364106.8.peg.2848 or 364106.8.peg.309 or 364106.8.peg.394 or 364106.8.peg.4741 or 364106.8.peg.4906 or 364106.8.peg.915 or 364106.8.peg.915
   MetaNetX MNXR204178

6. Hydrolysis of L-alanyl-L-leucine
   L-alanyl-L-leucine + Water <=> L-alanine + L-leucine  (cytosol)
   Genes: 364106.8.peg.1080 or 364106.8.peg.2730 or 364106.8.peg.2848 or 364106.8.peg.309 or 364106.8.peg.394 or 364106.8.peg.4741 or 364106.8.peg.4906 or 364106.8.peg.915 or 364106.8.peg.915

7. Hydrolysis of L-alanyl-L-threonine
   L-alanyl-L-threonine + Water <=> L-alanine + L-threonine  (cytosol)
   Genes: 364106.8.peg.1080 or 364106.8.peg.2730 or 364106.8.peg.2848 or 364106.8.peg.309 or 364106.8.peg.394 or 364106.8.peg.4741 or 364106.8.peg.4906 or 364106.8.peg.915 or 364106.8.peg.915

8. Hydrolysis of L-methionyl-L-alanine
   Water + L-methionyl-L-alanine <=> L-alanine + L-methionine  (cytosol)
   Genes: 364106.8.peg.1080 or 364106.8.peg.2730 or 364106.8.peg.2848 or 364106.8.peg.309 or 364106.8.peg.394 or 364106.8.peg.4741 or 364106.8.peg.4906 or 364106.8.peg.915 or 364106.8.peg.915
   Rhea 37331, 37332; MetaNetX MNXR123353

9. Hydrolysis of Glycyl-L-methionine
   Glycyl-L-methionine + Water <=> Glycine + L-methionine  (cytosol)
   Genes: 364106.8.peg.1080 or 364106.8.peg.2730 or 364106.8.peg.2848 or 364106.8.peg.309 or 364106.8.peg.394 or 364106.8.peg.4741 or 364106.8.peg.4906 or 364106.8.peg.915 or 364106.8.peg.915
   Rhea 37323, 37324; MetaNetX MNXR123343

10. Hydrolysis of Glycyl-L-asparagine
   Glycyl-L-asparagine + Water <=> L-asparagine + Glycine  (cytosol)
   Genes: 364106.8.peg.1080 or 364106.8.peg.2730 or 364106.8.peg.2848 or 364106.8.peg.309 or 364106.8.peg.394 or 364106.8.peg.4741 or 364106.8.peg.4906 or 364106.8.peg.915 or 364106.8.peg.915
   Rhea 37307, 37308; MetaNetX MNXR123350

11. Hydrolysis of Glycyl-L-aspartate
   Glycyl-L-aspartate + Water <=> L-aspartate + Glycine  (cytosol)
   Genes: 364106.8.peg.1080 or 364106.8.peg.2730 or 364106.8.peg.2848 or 364106.8.peg.309 or 364106.8.peg.394 or 364106.8.peg.4741 or 364106.8.peg.4906 or 364106.8.peg.915 or 364106.8.peg.915
   MetaNetX MNXR204960

12. Hydrolysis of Glycyl-L-glutamine
   Glycyl-L-glutamine + Water <=> L-glutamine + Glycine  (cytosol)
   Genes: 364106.8.peg.1080 or 364106.8.peg.2730 or 364106.8.peg.2848 or 364106.8.peg.309 or 364106.8.peg.394 or 364106.8.peg.4741 or 364106.8.peg.4906 or 364106.8.peg.915 or 364106.8.peg.915
   Rhea 37315, 37316; MetaNetX MNXR123351

13. Hydrolysis of Glycyl-L-glutamate
   Glycyl-L-glutamate + Water <=> L-glutamate + Glycine  (cytosol)
   Genes: 364106.8.peg.1080 or 364106.8.peg.2730 or 364106.8.peg.2848 or 364106.8.peg.309 or 364106.8.peg.394 or 364106.8.peg.4741 or 364106.8.peg.4906 or 364106.8.peg.915 or 364106.8.peg.915
   MetaNetX MNXR204967

14. Hydrolysis of Glycyl-L-tyrosine
   Glycyl-L-tyrosine + Water <=> Glycine + L-tyrosine  (cytosol)
   Genes: 364106.8.peg.1080 or 364106.8.peg.2730 or 364106.8.peg.2848 or 364106.8.peg.309 or 364106.8.peg.394 or 364106.8.peg.4741 or 364106.8.peg.4906 or 364106.8.peg.915 or 364106.8.peg.915
   MetaNetX MNXR151486

15. Gly-Cys aminopeptidase
   Gly-Cys + Water => L-cysteine + Glycine  (cytosol)
   Genes: 364106.8.peg.1080 or 364106.8.peg.2730 or 364106.8.peg.2848 or 364106.8.peg.309 or 364106.8.peg.394 or 364106.8.peg.4741 or 364106.8.peg.4906 or 364106.8.peg.915 or 364106.8.peg.915